SRR9222281.asm1 (Gibbons-Lab/2021_microbiome_course_data): Fatty Acid Metabolism
Organism: an organism or community that the file does not name
142 reactions and 25 genes.
The model file names no subsystems; reactions are grouped by the subsystem or pathway that their identifiers have in BiGG, VMH, KEGG or MetaCyc, so a group may be only a fragment of its pathway.

- 3-Hydroxypentoyl-CoA + Nicotinamide adenine dinucleotide phosphate -> 3 Oxopentanoyl CoA + H+ + Nicotinamide adenine dinucleotide phosphate - reduced in the cytosol. 3R 3 Hydroxypentanoyl CoA reductase, encoded by k141_1527_6.
- 3 Oxopentanoyl CoA + Coenzyme A -> Acetyl-CoA + Propanoyl-CoA in the cytosol. 3 Oxopentanoyl CoA thiolase, encoded by k141_1527_7.
- Acetyl-CoA + 8 H+ + 3 Malonyl CoA + 6 Nicotinamide adenine dinucleotide phosphate - reduced -> 3 CO2 + 4 Coenzyme A + 2 H2O + 6 Nicotinamide adenine dinucleotide phosphate + Octanoate (n-C8:0) in the cytosol. Fatty acid synthase  n C80   lumped reaction (EC 2.3.1.85), encoded by k141_2025_73 and k141_2288_367. MetaNetX MNXR99416.
- 3 H+ + Malonyl CoA + 2 Nicotinamide adenine dinucleotide phosphate - reduced + Octanoate (n-C8:0) -> CO2 + Coenzyme A + Decanoate (n-C10:0) + H2O + 2 Nicotinamide adenine dinucleotide phosphate in the cytosol. Fatty acid synthase  n C100 (EC 2.3.1.85), encoded by k141_2025_73 and k141_2288_367. MetaNetX MNXR99382.
- Decanoate (n-C10:0) + 3 H+ + Malonyl CoA + 2 Nicotinamide adenine dinucleotide phosphate - reduced -> CO2 + Coenzyme A + Dodecanoate (n-C12:0) + H2O + 2 Nicotinamide adenine dinucleotide phosphate in the cytosol. Fatty acid synthase  n C120 (EC 2.3.1.85), encoded by k141_2025_73 and k141_2288_367. MetaNetX MNXR99386.
- Dodecanoate (n-C12:0) + 3 H+ + Malonyl CoA + 2 Nicotinamide adenine dinucleotide phosphate - reduced -> CO2 + Coenzyme A + H2O + 2 Nicotinamide adenine dinucleotide phosphate + Tetradecanoate (n-C14:0) in the cytosol. Fatty acid synthase  n C140 (EC 2.3.1.85), encoded by k141_2029_5 or (k141_2025_73 and k141_2288_367). MetaNetX MNXR99390.
- ATP + 7 Coenzyme A + 6 Flavin adenine dinucleotide oxidized + 6 H2O + 6 Nicotinamide adenine dinucleotide + Tetradecanoate (n-C14:0) -> 7 Acetyl-CoA + AMP + 6 Flavin adenine dinucleotide reduced + 6 H+ + 6 Nicotinamide adenine dinucleotide - reduced + Diphosphate in the cytosol. Fatty acid oxidation (tetradecanoate), encoded by k141_2025_136 and k141_2128_16. MetaNetX MNXR99245.
- 3 H+ + Malonyl CoA + 2 Nicotinamide adenine dinucleotide phosphate - reduced + Tetradecanoate (n-C14:0) -> CO2 + Coenzyme A + H2O + Hexadecanoate (n-C16:0) + 2 Nicotinamide adenine dinucleotide phosphate in the cytosol. Fatty acid synthase  n C160 (EC 2.3.1.85), encoded by k141_2025_73 and k141_2288_367. MetaNetX MNXR99396.
- ATP + 8 Coenzyme A + 7 Flavin adenine dinucleotide oxidized + 7 H2O + Hexadecanoate (n-C16:0) + 7 Nicotinamide adenine dinucleotide -> 8 Acetyl-CoA + AMP + 7 Flavin adenine dinucleotide reduced + 7 H+ + 7 Nicotinamide adenine dinucleotide - reduced + Diphosphate in the cytosol. Fatty acid oxidation (n-C16:0), encoded by k141_2025_136 and k141_2128_16. MetaNetX MNXR99257.
- 3 H+ + Hexadecanoate (n-C16:0) + Malonyl CoA + 2 Nicotinamide adenine dinucleotide phosphate - reduced -> CO2 + Coenzyme A + H2O + 2 Nicotinamide adenine dinucleotide phosphate + Octadecanoate (n-C18:0) in the cytosol. Fatty acid synthase  n C180 (EC 2.3.1.85), encoded by k141_2025_73 and k141_2288_367. MetaNetX MNXR99402.
- ATP + 9 Coenzyme A + 8 Flavin adenine dinucleotide oxidized + 8 H2O + 8 Nicotinamide adenine dinucleotide + Octadecanoate (n-C18:0) -> 9 Acetyl-CoA + AMP + 8 Flavin adenine dinucleotide reduced + 8 H+ + 8 Nicotinamide adenine dinucleotide - reduced + Diphosphate in the cytosol. Fatty acid oxidation (octadecanoate), encoded by k141_2025_136 and k141_2128_16. MetaNetX MNXR99259.
- 4 H+ + Hexadecanoate (n-C16:0) + Malonyl CoA + 3 Nicotinamide adenine dinucleotide phosphate - reduced + O2 -> CO2 + Coenzyme A + 3 H2O + 3 Nicotinamide adenine dinucleotide phosphate + Octadecenoate (n-C18:1) in the cytosol. Fatty acid synthase  n C181, encoded by k141_2025_73 and k141_2288_367. MetaNetX MNXR99406.
- ATP + 9 Coenzyme A + 7 Flavin adenine dinucleotide oxidized + 8 H2O + 8 Nicotinamide adenine dinucleotide + Octadecenoate (n-C18:1) -> 9 Acetyl-CoA + AMP + 7 Flavin adenine dinucleotide reduced + 8 H+ + 8 Nicotinamide adenine dinucleotide - reduced + Diphosphate in the cytosol. FAO10, encoded by k141_2025_136 and k141_2128_16. MetaNetX MNXR99246.
- 4 H+ + Malonyl CoA + 3 Nicotinamide adenine dinucleotide phosphate - reduced + O2 + Tetradecanoate (n-C14:0) -> CO2 + Coenzyme A + 3 H2O + Hexadecenoate (n-C16:1) + 3 Nicotinamide adenine dinucleotide phosphate in the cytosol. Fatty acid synthase  n C161, encoded by k141_2025_73 and k141_2288_367. MetaNetX MNXR99400.
- ATP + 8 Coenzyme A + 6 Flavin adenine dinucleotide oxidized + 7 H2O + Hexadecenoate (n-C16:1) + 7 Nicotinamide adenine dinucleotide -> 8 Acetyl-CoA + AMP + 6 Flavin adenine dinucleotide reduced + 7 H+ + 7 Nicotinamide adenine dinucleotide - reduced + Diphosphate in the cytosol. FAO11, encoded by k141_2025_136 and k141_2128_16. MetaNetX MNXR99247.
- ATP + Coenzyme A + Dodecanoate (n-C12:0) -> AMP + Dodecanoyl-CoA (n-C12:0CoA) + Diphosphate in the cytosol. Long-Chain-Fatty-Acid Coenzyme A Ligase, encoded by k141_1025_1 or k141_1075_1 or k141_1870_2 or k141_2165_2 or k141_2263_2 or k141_2288_194 or k141_2288_370 or k141_670_1.
- Flavin adenine dinucleotide oxidized + Octadecenoyl-CoA (n-C18:1CoA) <-> Flavin adenine dinucleotide reduced + Trans cis octadeca 2 9 dienoyl CoA in the cytosol. Acyl CoA dehydrogenase  acyl CoA dehydrogenase  oleicyl CoA   C181d9, encoded by k141_2399_7.
- S 3 hydroxy 9Z octadecenyl CoA <-> H2O + Trans cis octadeca 2 9 dienoyl CoA in the cytosol. 3 hydroxyacyl CoA dehydratase  3 hydroxy  9Z  octadecenyl CoA, encoded by k141_1527_6 or k141_1585_64.
- 3 hydroxy 11Z octadecenyl CoA <-> H2O + Trans cis octadeca 2 11 dienoyl CoA in the cytosol. 3 hydroxyacyl CoA dehydratase  3 hydroxy  11Z  octadecenyl CoA, encoded by k141_1527_6 or k141_1585_64.
- Flavin adenine dinucleotide oxidized + Vaccenyl coenzyme A <-> Flavin adenine dinucleotide reduced + Trans cis octadeca 2 11 dienoyl CoA in the cytosol. Acyl CoA dehydrogenase  vaccenyl CoA, encoded by k141_2399_7.
- S 3 hydroxy 9Z hexadecenyl CoA <-> H2O + (E)-hexadec-2-enoyl-CoA in the cytosol. 3 hydroxyacyl CoA dehydratase  3 hydroxy  9Z  hexadecenyl CoA, encoded by k141_1527_6 or k141_1585_64.
- Flavin adenine dinucleotide oxidized + Hexadecenoyl-CoA (n-C16:1CoA) <-> Flavin adenine dinucleotide reduced + (E)-hexadec-2-enoyl-CoA in the cytosol. Acyl CoA dehydrogenase  cis hexadec 9 enoyl CoA, encoded by k141_2399_7.
- S 3 hydroxy 7Z tetradecenyl CoA <-> H2O + Trans cis tetradeca 2 7 dienoyl CoA in the cytosol. 3 hydroxyacyl CoA dehydratase  3 hydroxy  7Z  tetradecenyl CoA, encoded by k141_1527_6 or k141_1585_64.
- Flavin adenine dinucleotide oxidized + Tetradecenoyl-CoA (n-C14:1CoA) <-> Flavin adenine dinucleotide reduced + Trans cis tetradeca 2 7 dienoyl CoA in the cytosol. Acyl CoA dehydrogenase  cis tetradec 7 enoyl CoA, encoded by k141_2399_7.
- S 3 hydroxy 5Z dodedecenyl CoA <-> Trans cis dodedeca 2 5 dienoyl CoA + H2O in the cytosol. 3 hydroxyacyl CoA dehydratase  3 hydroxy  5Z  dodedecenyl CoA, encoded by k141_1527_6 or k141_1585_64.
- Cis dodedec 5 enoyl CoA + Flavin adenine dinucleotide oxidized + H+ <-> Trans cis dodedeca 2 5 dienoyl CoA + Flavin adenine dinucleotide reduced in the cytosol. Acyl CoA dehydrogenase  cis dodedec 5 enoyl CoA  C121d5, encoded by k141_2399_7.
- S 3 hydroxy 7Z hexadecenyl CoA <-> H2O + Trans cis hexadeca 2 7 dienoyl CoA in the cytosol. 3 hydroxyacyl CoA dehydratase  3 hydroxy  7Z  hexadecenyl CoA, encoded by k141_1527_6 or k141_1585_64.
- Flavin adenine dinucleotide oxidized + Cis hexadec 7 enoyl CoA <-> Flavin adenine dinucleotide reduced + Trans cis hexadeca 2 7 dienoyl CoA in the cytosol. Acyl CoA dehydrogenase  cis hexadec 7 enoyl CoA, encoded by k141_2399_7.
- 3-hydroxy-(5Z)-dodecenoyl-CoA <-> H2O + Trans cis tetradeca 2 5 dienoyl CoA in the cytosol. 3 hydroxyacyl CoA dehydratase  3 hydroxy  5Z  tetradecenyl CoA, encoded by k141_1527_6 or k141_1585_64.
- Flavin adenine dinucleotide oxidized + Cis tetradec 5 enoyl CoATetradecenoyl CoA n C141d5CoA <-> Flavin adenine dinucleotide reduced + Trans cis tetradeca 2 5 dienoyl CoA in the cytosol. Acyl CoA dehydrogenase  cis tetradec 5 enoyl CoA, encoded by k141_2399_7.
- S 3 hydroxy 6Z octadecenyl CoA <-> H2O + Trans cis octadeca 2 6 dienoyl CoA in the cytosol. 3 hydroxyacyl CoA dehydratase  3 hydroxy  6Z  octadecenyl CoA, encoded by k141_1527_6 or k141_1585_64.
- Flavin adenine dinucleotide oxidized + Petroselenic coenzyme A + 2 H+ <-> Flavin adenine dinucleotide reduced + Trans cis octadeca 2 6 dienoyl CoA in the cytosol. Acyl CoA dehydrogenase  petroselenyl CoA, encoded by k141_2399_7.
- S 3 hydroxy 4Z hexadecenyl CoA <-> H2O + Trans cis hexadeca 2 4 dienoyl CoA in the cytosol. 3 hydroxyacyl CoA dehydratase  3 hydroxy  4Z  hexadecenyl CoA, encoded by k141_1527_6 or k141_1585_64.
- Flavin adenine dinucleotide oxidized + Cis hexadec 4 enoyl CoA + H+ <-> Flavin adenine dinucleotide reduced + Trans cis hexadeca 2 4 dienoyl CoA in the cytosol. Acyl CoA dehydrogenase  cis hexadec 4 enoyl CoA, encoded by k141_2399_7.
- S 3 hydroxy 9Z 12Z octadecedienyl CoA <-> H2O + Trans cis cis octadeca 2 9 12 trienoyl CoA in the cytosol. 3 hydroxyacyl CoA dehydratase  3 hydroxy  9Z 12Z  octadec dienyl CoA, encoded by k141_1527_6 or k141_1585_64.
- Flavin adenine dinucleotide oxidized + Linoleic coenzyme A <-> Flavin adenine dinucleotide reduced + Trans cis cis octadeca 2 9 12 trienoyl CoA + 2 H+ in the cytosol. Acyl CoA dehydrogenase  linoleic coenzyme A, encoded by k141_2399_7.
- 3-hydroxy-(7Z,10Z)-hexadecadienoyl-CoA <-> H2O + Trans cis cis hexadeca 2 7 10 trienoyl CoA in the cytosol. 3 hydroxyacyl CoA dehydratase  3 hydroxy  7Z 10Z  hexadec dienyl CoA, encoded by k141_1527_6 or k141_1585_64.
- Flavin adenine dinucleotide oxidized + Cis cis hexadec 7 10 dienoyl CoA <-> Flavin adenine dinucleotide reduced + Trans cis cis hexadeca 2 7 10 trienoyl CoA in the cytosol. Acyl CoA dehydrogenase  cis cis hexadec 7 10 dienoyl CoA, encoded by k141_2399_7.
- S 3 hydroxy 5Z 8Z tetradecedienyl CoA <-> H2O + Trans cis cis tetradec 2 5 8 trienoyl CoA in the cytosol. 3 hydroxyacyl CoA dehydratase  3 hydroxy  5Z 8Z  tetradec dienyl CoA, encoded by k141_1527_6 or k141_1585_64.
- Flavin adenine dinucleotide oxidized + Cis cis tetradec 5 8 dienoyl CoA <-> Flavin adenine dinucleotide reduced + Trans cis cis tetradec 2 5 8 trienoyl CoA in the cytosol. Acyl CoA dehydrogenase  cis cis tetradec 5 8 dienoyl CoA, encoded by k141_2399_7.
- S 3 hydroxy 6Z dodedecenyl CoA <-> Trans cis dodedec 2 6 dienoyl CoA + H2O in the cytosol. 3 hydroxyacyl CoA dehydratase  3 hydroxy  6Z  dodedecenyl CoA, encoded by k141_1527_6 or k141_1585_64.
- 3 Hydroxy 4Z decenoyl CoA <-> 2 trans 4 cis decadienoyl CoA + H2O in the cytosol. 3 hydroxyacyl CoA dehydratase  3 hydroxy  4Z  decenyl CoA, encoded by k141_1527_6 or k141_1585_64.
- 2 trans 4 cis decadienoyl CoA + H+ + Nicotinamide adenine dinucleotide phosphate - reduced -> Trans-Dec-2-enoyl-CoA + Nicotinamide adenine dinucleotide phosphate in the cytosol. 2 4 dienoyl CoA reductase, encoded by k141_481_71.
- 4 cis decenoyl CoA + Flavin adenine dinucleotide oxidized + 2 H+ <-> 2 trans 4 cis decadienoyl CoA + Flavin adenine dinucleotide reduced in the cytosol. Acyl CoA dehydrogenase  4 cis decenoyl CoA, encoded by k141_2399_7.
- ATP + Coenzyme A + Tetradecenoate (n-C14:1) -> AMP + Diphosphate + Tetradecenoyl-CoA (n-C14:1CoA) in the cytosol. Fatty acid  CoA ligase  tetradecenoate (EC 6.2.1.3), encoded by k141_1025_1 or k141_1075_1 or k141_1870_2 or k141_2165_2 or k141_2263_2 or k141_2288_194 or k141_2288_370 or k141_670_1. MetaNetX MNXR99148.
- ATP [cytosol] + Coenzyme A [cytosol] + H+ [periplasm] + Vaccenic acid [periplasm] -> AMP [cytosol] + H+ [cytosol] + Diphosphate [cytosol] + Vaccenyl coenzyme A [cytosol]. Fatty acid CoA ligase  octadecenoate transport via vectoral Co A coupling, encoded by k141_126_3 or k141_2288_194.
- H2O + Vaccenyl coenzyme A -> Coenzyme A + H+ + Vaccenic acid in the cytosol. Palmitoyl Coenzyme A Hydrolase, encoded by k141_1125_41.
- ATP [cytosol] + Coenzyme A [cytosol] + H+ [periplasm] + Petroselaidic acid [periplasm] -> AMP [cytosol] + H+ [cytosol] + Diphosphate [cytosol] + Petroselenic coenzyme A [cytosol]. Fatty acid CoA ligase  petroselenic acid transport via vectoral Co A coupling, encoded by k141_126_3 or k141_2288_194.
- ATP [cytosol] + Coenzyme A [cytosol] + H+ [periplasm] + Linoleic acid (all cis C18:2) n-6 [periplasm] -> AMP [cytosol] + H+ [cytosol] + Linoleic coenzyme A [cytosol] + Diphosphate [cytosol]. Fatty acid CoA ligase  linoleic acid transport via vectoral Co A coupling, encoded by k141_126_3 or k141_2288_194.
- H2O + Linoleic coenzyme A -> Coenzyme A + H+ + Linoleic acid (all cis C18:2) n-6 in the cytosol. Linoleoyl-CoA hydrolase (18:2(9Z,12Z)) (EC 3.1.2.2), encoded by k141_1125_41. Rhea 40143, 40144; KEGG R08177; MetaNetX MNXR99136.
- ATP + Coenzyme A + Hexanoate (n-C6:0) -> AMP + Hexanoyl-CoA (n-C6:0CoA) + Diphosphate in the cytosol. Fatty acid  CoA ligase  hexanoate, encoded by k141_2288_194.
- ATP [cytosol] + Coenzyme A [cytosol] + H+ [periplasm] + Heptanoate [periplasm] -> AMP [cytosol] + H+ [cytosol] + Heptanoyl-COA [cytosol] + Diphosphate [cytosol]. Fatty acid  CoA ligase  heptanoate transport via vectoral Co A coupling, encoded by k141_126_3 or k141_2288_194.
- Flavin adenine dinucleotide oxidized + Heptanoyl-COA + 2 H+ <-> Flavin adenine dinucleotide reduced + Hep 2 enoyl CoA in the cytosol. Acyl CoA dehydrogenase  heptanoyl CoA, encoded by k141_2399_7.
- H2O + Hep 2 enoyl CoA <-> 3 Hydroxyheptanoyl CoA in the cytosol. 3 hydroxyacyl CoA dehydratase  3 hydroxyheptanoyl CoA, encoded by k141_1527_6 or k141_1585_64.
- 3 Hydroxyheptanoyl CoA + Nicotinamide adenine dinucleotide -> 3 oxoheptanoyl CoA + H+ + Nicotinamide adenine dinucleotide - reduced in the cytosol. 3 hydroxyacyl CoA dehydrogenase   3 oxoheptaryl CoA, encoded by k141_1527_6.
- 3 oxoheptanoyl CoA + Coenzyme A -> Acetyl-CoA + Pentanoyl-CoA in the cytosol. Acetyl CoA C acyltransferase  3 oxoheptaryl CoA, encoded by k141_1084_27 or k141_1527_7.
- H2O + Pentanoyl-CoA -> Coenzyme A + H+ + Pentanoate in the cytosol. Fatty acid CoA thioesterase  pentanoate, encoded by k141_1125_41.
- ATP + Coenzyme A + Pentanoate -> AMP + Diphosphate + Pentanoyl-CoA in the cytosol. Fatty acid  CoA ligase  pentanoate, encoded by k141_2288_194.
- H2O + Heptanoyl-COA -> Coenzyme A + H+ + Heptanoate in the cytosol. Fatty acid CoA thioesterase  heptanoate, encoded by k141_1125_41.
- ATP + Coenzyme A + Heptanoate -> AMP + Heptanoyl-COA + Diphosphate in the cytosol. Acyl-CoA synthetase (7:0), encoded by k141_1075_1 or k141_2288_194 or k141_670_1.
- ATP [cytosol] + Coenzyme A [cytosol] + H+ [periplasm] + Nonanoate [periplasm] -> AMP [cytosol] + H+ [cytosol] + Nonanoyl CoA [cytosol] + Diphosphate [cytosol]. Fatty acid  CoA ligase  nonanoic acid transport via vectoral Co A coupling, encoded by k141_126_3 or k141_2288_194.
- Flavin adenine dinucleotide oxidized + Nonanoyl CoA <-> Flavin adenine dinucleotide reduced + Nona 2 enoyl CoA + 2 H+ in the cytosol. Acyl CoA dehydrogenase  nonanoyl CoA, encoded by k141_2399_7.
- H2O + Nona 2 enoyl CoA <-> 3 Hydroxynonanoyl CoA in the cytosol. 3 hydroxyacyl CoA dehydratase  3 hydroxynonanoyl CoA, encoded by k141_1527_6 or k141_1585_64.
- 3 Hydroxynonanoyl CoA + Nicotinamide adenine dinucleotide -> 3 Oxononanoyl CoA + H+ + Nicotinamide adenine dinucleotide - reduced in the cytosol. 3 hydroxyacyl CoA dehydrogenase  3 oxononaryl CoA, encoded by k141_1527_6.
- 3 Oxononanoyl CoA + Coenzyme A -> Acetyl-CoA + Heptanoyl-COA in the cytosol. Acetyl CoA C acyltransferase  3 oxononaryl CoA, encoded by k141_1084_27 or k141_1527_7.
- H2O + Nonanoyl CoA -> Coenzyme A + H+ + Nonanoate in the cytosol. Fatty acid CoA thioesterase  nonanoate, encoded by k141_1125_41.
- ATP + Coenzyme A + Nonanoate -> AMP + Nonanoyl CoA + Diphosphate in the cytosol. Fatty acid  CoA ligase  nonanoic acid, encoded by k141_2288_194.
- ATP [cytosol] + Coenzyme A [cytosol] + H+ [periplasm] + 10 Phenyldecanoic acid [periplasm] -> AMP [cytosol] + H+ [cytosol] + Phenyl Decanoyl CoA Phe C100CoA [cytosol] + Diphosphate [cytosol]. Fatty acid  CoA ligase  Phenyl decanoate transport via vectoral Co A coupling, encoded by k141_126_3 or k141_2288_194.
- Flavin adenine dinucleotide oxidized + Phenyl Decanoyl CoA Phe C100CoA + 2 H+ <-> Flavin adenine dinucleotide reduced + Phenyl deca 2 enoyl CoA in the cytosol. Acyl CoA dehydrogenase  Phenyldecanoyl CoA, encoded by k141_2399_7 or k141_2600_1.
- H2O + Phenyl deca 2 enoyl CoA <-> 3 Hydroxyphenyldecanoyl CoA in the cytosol. 3 hydroxyacyl CoA dehydratase  3 hydroxyphenyldecanoyl CoA, encoded by k141_1527_6 or k141_1585_64.
- 3 Hydroxyphenyldecanoyl CoA + Nicotinamide adenine dinucleotide -> 3 Oxophenyldecanoyl CoA + H+ + Nicotinamide adenine dinucleotide - reduced in the cytosol. 3 hydroxyacyl CoA dehydrogenase  3 oxophenydecanoyl CoA, encoded by k141_1527_6.
- 3 Oxophenyldecanoyl CoA + Coenzyme A -> Acetyl-CoA + Phenyl Octanoyl CoA Phe C80CoA in the cytosol. Acetyl CoA C acyltransferase  3 oxophenyldecanoyl CoA, encoded by k141_1527_7.
- Flavin adenine dinucleotide oxidized + Phenyl Octanoyl CoA Phe C80CoA + 2 H+ <-> Flavin adenine dinucleotide reduced + Phenyl octa 2 enoyl CoA in the cytosol. Acyl CoA dehydrogenase  Phenyloctanoyl CoA, encoded by k141_2399_7 or k141_2600_1.
- H2O + Phenyl octa 2 enoyl CoA <-> 3 Hydroxyphenyloctanoyl CoA in the cytosol. 3 hydroxyacyl CoA dehydratase  3 hydroxyphenyloctanoyl CoA, encoded by k141_1527_6 or k141_1585_64.
- 3 Hydroxyphenyloctanoyl CoA + Nicotinamide adenine dinucleotide -> 3 Oxophenyloctanoyl CoA + H+ + Nicotinamide adenine dinucleotide - reduced in the cytosol. 3 hydroxyacyl CoA dehydrogenase  3 oxophenyoctanoyl CoA, encoded by k141_1527_6.
- 3 Oxophenyloctanoyl CoA + Coenzyme A -> Acetyl-CoA + Phenyl Hexanoyl CoA Phe C160CoA in the cytosol. Acetyl CoA C acyltransferase  3 oxophenyloctanoyl CoA, encoded by k141_1527_7.
- Flavin adenine dinucleotide oxidized + Phenyl Hexanoyl CoA Phe C160CoA + 2 H+ <-> Flavin adenine dinucleotide reduced + Phenyl hexa 2 enoyl CoA in the cytosol. Acyl CoA dehydrogenase  Phenylhexanoyl CoA, encoded by k141_2399_7 or k141_2600_1.
- H2O + Phenyl hexa 2 enoyl CoA <-> 3 Hydroxyphenylhexanoyl CoA in the cytosol. 3 hydroxyacyl CoA dehydratase  3 hydroxyphenylhexanoyl CoA, encoded by k141_1527_6 or k141_1585_64.
- 3 Hydroxyphenylhexanoyl CoA + Nicotinamide adenine dinucleotide -> 3 Oxophenylhexanoyl CoA + H+ + Nicotinamide adenine dinucleotide - reduced in the cytosol. 3 hydroxyacyl CoA dehydrogenase  3 oxophenyhexanoyl CoA, encoded by k141_1527_6.
- 3 Oxophenylhexanoyl CoA + Coenzyme A -> Acetyl-CoA + 4 Phenyl butyryl CoA Phe C4CoA in the cytosol. Acetyl CoA C acyltransferase  3 oxophenylhexanoyl CoA, encoded by k141_1527_7.
- Flavin adenine dinucleotide oxidized + 4 Phenyl butyryl CoA Phe C4CoA + 2 H+ <-> Flavin adenine dinucleotide reduced + 4 Phenyl but 2 enoyl CoA in the cytosol. Acyl CoA dehydrogenase  Phenylbutyryl CoA, encoded by k141_2399_7 or k141_2600_1.
- H2O + 4 Phenyl but 2 enoyl CoA <-> 3 Hydroxyphenylbutanoyl CoA in the cytosol. 3 hydroxyacyl CoA dehydratase  3 hydroxyphenylbutyryl CoA, encoded by k141_1527_6 or k141_1585_64.
- 3 Hydroxyphenylbutanoyl CoA + Nicotinamide adenine dinucleotide -> 3 Oxophenylbutanoyl CoA + H+ + Nicotinamide adenine dinucleotide - reduced in the cytosol. 3 hydroxyacyl CoA dehydrogenase  3 oxophenybutyryl CoA, encoded by k141_1527_6.
- 3 Oxophenylbutanoyl CoA + Coenzyme A -> Acetyl-CoA + Phenylacetyl-CoA in the cytosol. Acetyl CoA C acyltransferase  3 oxophenylbutyryl CoA, encoded by k141_1527_7.
- ATP [cytosol] + Coenzyme A [cytosol] + H+ [periplasm] + 5 phenylvaleric acid [periplasm] -> AMP [cytosol] + H+ [cytosol] + Diphosphate [cytosol] + Phenyl Pentanoyl CoA Phe C50CoA [cytosol]. Fatty acid  CoA ligase  Phenyl pentanoate transport via vectoral Co A coupling, encoded by k141_126_3 or k141_2288_194.
- Flavin adenine dinucleotide oxidized + Phenyl Pentanoyl CoA Phe C50CoA + 2 H+ <-> Flavin adenine dinucleotide reduced + Phenyl pent 2 enoyl CoA in the cytosol. Acyl CoA dehydrogenase  Phenylpentanoyl CoA, encoded by k141_2399_7 or k141_2600_1.
- H2O + Phenyl pent 2 enoyl CoA <-> 3 Hydroxyphenylpentanoyl CoA in the cytosol. 3 hydroxyacyl CoA dehydratase  3 hydroxyphenylpentanoyl CoA, encoded by k141_1527_6 or k141_1585_64.
- 3 Hydroxyphenylpentanoyl CoA + Nicotinamide adenine dinucleotide -> 3 Oxophenylpentanoyl CoA + H+ + Nicotinamide adenine dinucleotide - reduced in the cytosol. 3 hydroxyacyl CoA dehydrogenase  3 oxophenypentanoyl CoA, encoded by k141_1527_6.
- 3 Oxophenylpentanoyl CoA + Coenzyme A -> Acetyl-CoA + 3 Phenyl propionyl CoA Phe C30 CoA in the cytosol. Acetyl CoA C acyltransferase  3 oxophenylpentaoyl CoA, encoded by k141_1527_7.
- Flavin adenine dinucleotide oxidized + 3 Phenyl propionyl CoA Phe C30 CoA + 2 H+ <-> Cinnamoyl CoA + Flavin adenine dinucleotide reduced in the cytosol. Acyl CoA dehydrogenase  Phenylpropionyl CoA, encoded by k141_2399_7 or k141_2600_1.
- Cinnamoyl CoA + H2O -> Trans-Cinnamate + Coenzyme A + H+ in the cytosol. Cinnamoyl CoA Hydrolase, no gene assigned.
- ATP [cytosol] + Coenzyme A [cytosol] + H+ [periplasm] + 6 Phenylhexanoic acid [periplasm] -> AMP [cytosol] + H+ [cytosol] + Phenyl Hexanoyl CoA Phe C160CoA [cytosol] + Diphosphate [cytosol]. Fatty acid  CoA ligase  Phenyl hexanoate transport via vectoral Co A coupling, encoded by k141_126_3 or k141_2288_194.
- ATP [cytosol] + Coenzyme A [cytosol] + H+ [periplasm] + 7 Phenylheptanoic acid [periplasm] -> AMP [cytosol] + H+ [cytosol] + Phenyl Heptanoyl CoA Phe C70CoA [cytosol] + Diphosphate [cytosol]. Fatty acid  CoA ligase  Phenyl heptanoate transport via vectoral Co A coupling, encoded by k141_126_3 or k141_2288_194.
- Flavin adenine dinucleotide oxidized + Phenyl Heptanoyl CoA Phe C70CoA + 2 H+ <-> Flavin adenine dinucleotide reduced + Phenyl hepta 2 enoyl CoA in the cytosol. Acyl CoA dehydrogenase  Phenylheptanoyl CoA, encoded by k141_2399_7 or k141_2600_1.
- H2O + Phenyl hepta 2 enoyl CoA <-> 3 Hydroxyphenylheptanoyl CoA in the cytosol. 3 hydroxyacyl CoA dehydratase  3 hydroxyphenylheptanoyl CoA, encoded by k141_1527_6 or k141_1585_64.
- 3 Hydroxyphenylheptanoyl CoA + Nicotinamide adenine dinucleotide -> 3 Oxophenylheptanoyl CoA + H+ + Nicotinamide adenine dinucleotide - reduced in the cytosol. 3 hydroxyacyl CoA dehydrogenase  3 oxophenyheptanoyl CoA, encoded by k141_1527_6.
- 3 Oxophenylheptanoyl CoA + Coenzyme A -> Acetyl-CoA + Phenyl Pentanoyl CoA Phe C50CoA in the cytosol. Acetyl CoA C acyltransferase  3 oxophenylheptanoyl CoA, encoded by k141_1527_7.
- ATP [cytosol] + Coenzyme A [cytosol] + H+ [periplasm] + 8 Phenyloctanoic acid [periplasm] -> AMP [cytosol] + H+ [cytosol] + Phenyl Octanoyl CoA Phe C80CoA [cytosol] + Diphosphate [cytosol]. Fatty acid  CoA ligase  Phenyl octanoate transport via vectoral Co A coupling, encoded by k141_126_3 or k141_2288_194.
- ATP [cytosol] + Coenzyme A [cytosol] + H+ [periplasm] + 9 Phenylnonanoic acid [periplasm] -> AMP [cytosol] + H+ [cytosol] + Phenyl nonanoyl CoA Phe C90CoA [cytosol] + Diphosphate [cytosol]. Fatty acid  CoA ligase  Phenyl nonanoate transport via vectoral Co A coupling, encoded by k141_126_3 or k141_2288_194.
- Flavin adenine dinucleotide oxidized + Phenyl nonanoyl CoA Phe C90CoA + 2 H+ <-> Flavin adenine dinucleotide reduced + Phenyl nona 2 enoyl CoA in the cytosol. Acyl CoA dehydrogenase  Phenylnonanoyl CoA, encoded by k141_2399_7 or k141_2600_1.
- H2O + Phenyl nona 2 enoyl CoA <-> 3 Hydroxyphenylnonanoyl CoA in the cytosol. 3 hydroxyacyl CoA dehydratase  3 hydroxyphenylnonanoyl CoA, encoded by k141_1527_6 or k141_1585_64.
- 3 Hydroxyphenylnonanoyl CoA + Nicotinamide adenine dinucleotide -> 3 Oxophenylnonanoyl CoA + H+ + Nicotinamide adenine dinucleotide - reduced in the cytosol. 3 hydroxyacyl CoA dehydrogenase  3 oxophenynonanoyl CoA, encoded by k141_1527_6.
- 3 Oxophenylnonanoyl CoA + Coenzyme A -> Acetyl-CoA + Phenyl Heptanoyl CoA Phe C70CoA in the cytosol. Acetyl CoA C acyltransferase  3 oxophenylnonanoyl CoA, encoded by k141_1527_7.
- 6 acetylthiohexanoic acid [periplasm] + ATP [cytosol] + Coenzyme A [cytosol] + H+ [periplasm] -> 6 Acetylthiohexanoyl CoA [cytosol] + AMP [cytosol] + H+ [cytosol] + Diphosphate [cytosol]. Fatty acid  CoA ligase  6 acetylthiohexanoate transport via vectoral Co A coupling, encoded by k141_126_3 or k141_2288_194.
- 6 Acetylthiohexanoyl CoA + Flavin adenine dinucleotide oxidized + 2 H+ <-> 6 acetylthiohex 2 enoyl CoA + Flavin adenine dinucleotide reduced in the cytosol. Acyl CoA dehydrogenase  6 acetylthiohexanoyl CoA, encoded by k141_2399_7.
- 6 acetylthiohex 2 enoyl CoA + H2O <-> 3 Hydroxy 6 acetylthiohexanoyl CoA in the cytosol. 3 hydroxyacyl CoA dehydratase  3 hydroxy 6 acetylthiohexanoyl CoA, encoded by k141_1527_6 or k141_1585_64.
- 3 Hydroxy 6 acetylthiohexanoyl CoA + Nicotinamide adenine dinucleotide -> 3 Oxo 6 acetylthiohexanoyl CoA + H+ + Nicotinamide adenine dinucleotide - reduced in the cytosol. 3 hydroxyacyl CoA dehydrogenase  3 oxo 6acetylthiohexanoyl CoA, encoded by k141_1527_6.
- 3 Oxo 6 acetylthiohexanoyl CoA + Coenzyme A -> 4 Acetylthiobutanoyl CoA + Acetyl-CoA in the cytosol. Acetyl CoA C acyltransferase  3 oxo 6 acetylthiohexanoyl CoA, encoded by k141_1084_27 or k141_1527_7.
- 4 Acetylthiobutanoyl CoA + Flavin adenine dinucleotide oxidized + 2 H+ <-> 4 acetylthiobut 2 enoyl CoA + Flavin adenine dinucleotide reduced in the cytosol. Acyl CoA dehydrogenase  4 acetylthiobutanoyl CoA, encoded by k141_2399_7.
- 4 acetylthiobut 2 enoyl CoA + H2O <-> 3 Hydroxy 4 acetylthiobutanyl CoA in the cytosol. 3 hydroxyacyl CoA dehydratase  3 hydroxy 4 acetylthiobutanoyl CoA, encoded by k141_1527_6 or k141_1585_64.
- 3 hydroxy 11Z octadecenyl CoA + Nicotinamide adenine dinucleotide -> 3 oxo 11Z octadecenyl CoA + H+ + Nicotinamide adenine dinucleotide - reduced in the cytosol. 3 hydroxyacyl CoA dehydrogenase  3 oxo  11Z  octadecenyl CoA, encoded by k141_1527_6.
- 3 oxo 11Z octadecenyl CoA + Coenzyme A -> Acetyl-CoA + Hexadecenoyl-CoA (n-C16:1CoA) in the cytosol. Acetyl CoA C acyltransferase  cis hexadec 9 enoyl CoA, encoded by k141_1084_27 or k141_1527_7.
- S 3 hydroxy 9Z hexadecenyl CoA + Nicotinamide adenine dinucleotide -> 3 oxo 9Z hexadecenyl CoA + H+ + Nicotinamide adenine dinucleotide - reduced in the cytosol. 3 hydroxyacyl CoA dehydrogenase  3 oxo  9Z  hexadecenyl CoA, encoded by k141_1527_6.
- 3 oxo 9Z hexadecenyl CoA + Coenzyme A -> Acetyl-CoA + Tetradecenoyl-CoA (n-C14:1CoA) in the cytosol. Acetyl CoA C acyltransferase  cis tetradec 7 enoyl CoA, encoded by k141_1084_27 or k141_1527_7.
- S 3 hydroxy 7Z tetradecenyl CoA + Nicotinamide adenine dinucleotide -> 3 oxo 7Z tetradecenyl CoA + H+ + Nicotinamide adenine dinucleotide - reduced in the cytosol. 3 hydroxyacyl CoA dehydrogenase  3 oxo  7Z  tetradecenyl CoA, encoded by k141_1527_6.
- 3 oxo 7Z tetradecenyl CoA + Coenzyme A -> Acetyl-CoA + Cis dodedec 5 enoyl CoA in the cytosol. Acetyl CoA C acyltransferase  cis dodedec 5 enoyl CoA  C121d5, encoded by k141_1084_27 or k141_1527_7.
- S 3 hydroxy 5Z dodedecenyl CoA + Nicotinamide adenine dinucleotide -> 3 oxo 5Z dodedecenyl CoA + H+ + Nicotinamide adenine dinucleotide - reduced in the cytosol. 3 hydroxyacyl CoA dehydrogenase  3 oxo  5Z  dodedecenyl CoA, encoded by k141_1527_6.
- 3 oxo 5Z dodedecenyl CoA + Coenzyme A -> Acetyl-CoA + 1-decanoyl-CoA in the cytosol. Acetyl CoA C acyltransferase  cis dec 3 enoyl CoA  C101d3, encoded by k141_1084_27 or k141_1527_7.
- 1-decanoyl-CoA -> Trans-Dec-2-enoyl-CoA + H+ in the cytosol. Decenyl coa cis trans isomerization  cis dec 3 enoyl CoA, encoded by k141_1527_6.
- S 3 hydroxy 9Z octadecenyl CoA + Nicotinamide adenine dinucleotide -> 3 oxo 9Z octadecenyl CoA + H+ + Nicotinamide adenine dinucleotide - reduced in the cytosol. 3 hydroxyacyl CoA dehydrogenase  3 oxo  9Z  octadecenyl CoA, encoded by k141_1527_6.
- 3 oxo 9Z octadecenyl CoA + Coenzyme A -> Acetyl-CoA + Cis hexadec 7 enoyl CoA in the cytosol. Acetyl CoA C acyltransferase  cis hexadec 7 enoyl CoA, encoded by k141_1084_27 or k141_1527_7.
- S 3 hydroxy 7Z hexadecenyl CoA + Nicotinamide adenine dinucleotide -> 3 oxo 7Z hexadecenyl CoA + H+ + Nicotinamide adenine dinucleotide - reduced in the cytosol. 3 hydroxyacyl CoA dehydrogenase  3 oxo  7Z  hexadecenyl CoA, encoded by k141_1527_6.
- 3 oxo 7Z hexadecenyl CoA + Coenzyme A -> Acetyl-CoA + Cis tetradec 5 enoyl CoATetradecenoyl CoA n C141d5CoA in the cytosol. Acetyl CoA C acyltransferase  cis tetradec 5 enoyl CoA, encoded by k141_1084_27 or k141_1527_7.
- 3-hydroxy-(5Z)-dodecenoyl-CoA + Nicotinamide adenine dinucleotide -> 3 oxo 5Z tetradecenyl CoA + H+ + Nicotinamide adenine dinucleotide - reduced in the cytosol. 3 hydroxyacyl CoA dehydrogenase  3 oxo  5Z  tetradecenyl CoA, encoded by k141_1527_6.
- 3 oxo 5Z tetradecenyl CoA + Coenzyme A -> Acetyl-CoA + Cis dodedec 3 enoyl CoAdodedecenoyl CoA n C121d3CoA in the cytosol. Acetyl CoA C acyltransferase  cis dodedec 3 enoyl CoA  C121d3, encoded by k141_1084_27 or k141_1527_7.
- Cis dodedec 3 enoyl CoAdodedecenoyl CoA n C121d3CoA -> Trans-Dodec-2-enoyl-CoA in the cytosol. Dodecenyl coa cis trans isomerization  cis dodec 3 enoyl CoA, encoded by k141_1527_6.
- S 3 hydroxy 6Z octadecenyl CoA + Nicotinamide adenine dinucleotide -> 3 oxo 6Z octadecenyl CoA + H+ + Nicotinamide adenine dinucleotide - reduced in the cytosol. 3 hydroxyacyl CoA dehydrogenase  3 oxo  6Z  octadecenyl CoA, encoded by k141_1527_6.
- 3 oxo 6Z octadecenyl CoA + Coenzyme A -> Acetyl-CoA + Cis hexadec 4 enoyl CoA in the cytosol. Acetyl CoA C acyltransferase  cis hexadec 4 enoyl CoA, encoded by k141_1084_27 or k141_1527_7.
- S 3 hydroxy 4Z hexadecenyl CoA + Nicotinamide adenine dinucleotide -> 3 oxo 4Z hexadecenyl CoA + H+ + Nicotinamide adenine dinucleotide - reduced in the cytosol. 3 hydroxyacyl CoA dehydrogenase  3 oxo  4Z  hexadecenyl CoA, encoded by k141_1527_6.
- 3 oxo 4Z hexadecenyl CoA + Coenzyme A -> Acetyl-CoA + Cis tetradec 2 enoyl CoATetradecenoyl CoA n C141 2Z CoA in the cytosol. Acetyl CoA C acyltransferase  cis tetradec 2 enoyl CoA, encoded by k141_1084_27 or k141_1527_7.
- Cis tetradec 2 enoyl CoATetradecenoyl CoA n C141 2Z CoA <-> Trans-Tetradec-2-enoyl-CoA in the cytosol. Cis trans enoyl CoA isomerase  cis tetradec 2 enoyl CoA, no gene assigned.
- S 3 hydroxy 9Z 12Z octadecedienyl CoA + Nicotinamide adenine dinucleotide -> 3 oxo 9Z 12Z octadec dienyl CoA + H+ + Nicotinamide adenine dinucleotide - reduced in the cytosol. 3 hydroxyacyl CoA dehydrogenase  3 oxo  9Z 12Z  octadec dienyl CoA, encoded by k141_1527_6.
- 3 oxo 9Z 12Z octadec dienyl CoA + Coenzyme A -> Acetyl-CoA + Cis cis hexadec 7 10 dienoyl CoA in the cytosol. Acetyl CoA C acyltransferase  cis cis hexadec 7 10 dienoyl CoA, encoded by k141_1084_27 or k141_1527_7.
- 3-hydroxy-(7Z,10Z)-hexadecadienoyl-CoA + Nicotinamide adenine dinucleotide -> 3-oxo-(7Z,10Z)-hexadecadienoyl-CoA + H+ + Nicotinamide adenine dinucleotide - reduced in the cytosol. 3 hydroxyacyl CoA dehydrogenase  3 oxo  7Z 10Z  hexadec dienyl CoA, encoded by k141_1527_6.
- 3-oxo-(7Z,10Z)-hexadecadienoyl-CoA + Coenzyme A -> Acetyl-CoA + Cis cis tetradec 5 8 dienoyl CoA in the cytosol. Acetyl CoA C acyltransferase  cis cis tetradec 5 8 dienoyl CoA, encoded by k141_1084_27 or k141_1527_7.
- S 3 hydroxy 5Z 8Z tetradecedienyl CoA + Nicotinamide adenine dinucleotide -> 3 oxo 5Z 8Z tetradec dienyl CoA + H+ + Nicotinamide adenine dinucleotide - reduced in the cytosol. 3 hydroxyacyl CoA dehydrogenase  3 oxo  5Z 8Z  tetradec dienyl CoA, encoded by k141_1527_6.
- 3 oxo 5Z 8Z tetradec dienyl CoA + Coenzyme A -> Acetyl-CoA + Cis cis dodedec 3 6 dienoyl CoA in the cytosol. Acetyl CoA C acyltransferase  cis cis dodedec 3 6 dienoyl CoA, encoded by k141_1084_27 or k141_1527_7.
- Cis cis dodedec 3 6 dienoyl CoA -> Trans cis dodedec 2 6 dienoyl CoA in the cytosol. Cis trans isomerization  cis trans isomerization  3Z 6Z dodec dienoyl CoA, encoded by k141_1527_6.
- S 3 hydroxy 6Z dodedecenyl CoA + Nicotinamide adenine dinucleotide -> 3 oxo 6Z dodedecenyl CoA + H+ + Nicotinamide adenine dinucleotide - reduced in the cytosol. 3 hydroxyacyl CoA dehydrogenase  3 oxo  6Z  dodedecenyl CoA, encoded by k141_1527_6.
- 3 oxo 6Z dodedecenyl CoA + Coenzyme A -> Acetyl-CoA + 4 cis decenoyl CoA in the cytosol. Acetyl CoA C acyltransferase  4 cis decenoyl CoA, encoded by k141_1084_27 or k141_1527_7.
- 3 Hydroxy 4Z decenoyl CoA + Nicotinamide adenine dinucleotide -> 3 oxo 4Z decenoyl CoA + H+ + Nicotinamide adenine dinucleotide - reduced in the cytosol. 3 hydroxyacyl CoA dehydrogenase  3 oxo  4Z  decenyl CoA, encoded by k141_1527_6.
- H+ + Malonyl CoA -> Acetyl-CoA + CO2 in the cytosol. Malonyl-CoA Decarboxylase cytoplasmic (EC 4.1.1.9), encoded by k141_2306_4 and k141_2434_1 and k141_362_2. Rhea 18781, 18782; KEGG R00233; MetaNetX MNXR101412.